A KEGG organism pathway
Organism: Streptomyces nitrosporeus (Prokaryotes > Bacteria > Actinomycetota > Streptomyces) (part 6 of 9)
Genes are placed on KEGG's reference pathway by orthology. The organism may not use every step.

Further reactions:
- (6Z,9Z,12Z,15Z,18Z)-Tetracosapentaenoyl-CoA => (2E,6Z,9Z,12Z,15Z,18Z)-Tetracosahexaenoyl-CoA. (6Z,9Z,12Z,15Z,18Z)-Tetracosapentaenoyl-CoA + Oxygen <=> (2E,6Z,9Z,12Z,15Z,18Z)-Tetracosahexaenoyl-CoA + Hydrogen peroxide (R07950, EC 1.3.3.6). Catalysed by acyl-CoA oxidase: CP967_32290.
- Anthraniloyl-CoA <=> 2-Methylquinolin-4-ol. Anthraniloyl-CoA + 2 Malonyl-CoA <=> 2-Methylquinolin-4-ol + 3 CO2 + 3 CoA (R12049, EC 2.3.1.-). Catalysed by acyl carrier protein: CP967_05045, CP967_12570, CP967_12620, CP967_19525, CP967_23925, CP967_30590.
- Indoleglycerol phosphate <=> Indole. Indoleglycerol phosphate <=> Indole + D-Glyceraldehyde 3-phosphate (R02340, EC 4.2.1.20). Catalysed by tryptophan synthase alpha chain: CP967_25900; tryptophan synthase beta chain: trpB.
- Acetate <=> Acetyl-CoA. ATP + Acetate + CoA <=> AMP + Diphosphate + Acetyl-CoA (R00235, EC 6.2.1.1). Catalysed by acetyl-CoA synthetase: CP967_05000, acs (CP967_18630), CP967_24795.
- 5,10-Methylenetetrahydrofolate <=> 5-Methyltetrahydrofolate. 5-Methyltetrahydrofolate + NAD+ <=> 5,10-Methylenetetrahydrofolate + NADH + H+ (R07168, EC 1.5.1.54). Catalysed by methylenetetrahydrofolate reductase (NADH): metF (CP967_25530), metF (CP967_29410).
- 2-Oxo-3-hydroxy-4-phosphobutanoate <=> O-Phospho-4-hydroxy-L-threonine. O-Phospho-4-hydroxy-L-threonine + 2-Oxoglutarate <=> 2-Oxo-3-hydroxy-4-phosphobutanoate + L-Glutamate (R05085, EC 2.6.1.52). Catalysed by phosphoserine aminotransferase: serC.
- Pyridoxine phosphate <=> Pyridoxal phosphate. Pyridoxine phosphate + Oxygen <=> Hydrogen peroxide + Pyridoxal phosphate (R00278, EC 1.4.3.5). Catalysed by pyridoxamine 5'-phosphate oxidase: pdxH (CP967_14115), pdxH (CP967_14240).
- L-4-Hydroxyphenylglycine + L-Arginine + L-Serine <=> Nocardicin G. 5 ATP + 3 L-4-Hydroxyphenylglycine + L-Arginine + L-Serine + H2O <=> 5 AMP + 5 Diphosphate + Nocardicin G + L-4-Hydroxyphenylglycyl-L-arginine (R10880). Catalysed by MbtH protein: CP967_01520, CP967_07080, CP967_19575.
- D-Galactonate <=> 2-Dehydro-3-deoxy-D-galactonate. D-Galactonate <=> 2-Dehydro-3-deoxy-D-galactonate + H2O (R03033, EC 4.2.1.6). Catalysed by galactonate dehydratase: CP967_23885.
- O-Phospho-L-serine <=> N-[(2S)-2-Amino-2-carboxyethyl]-L-glutamate. O-Phospho-L-serine + L-Glutamate <=> N-[(2S)-2-Amino-2-carboxyethyl]-L-glutamate + Orthophosphate (R11705, EC 2.5.1.140). Catalysed by N-(2-amino-2-carboxyethyl)-L-glutamate synthase: sbnA (CP967_19540).
- Thiamin monophosphate <=> Thiamine. Thiamin monophosphate + H2O <=> Thiamine + Orthophosphate (R02135, EC 3.1.3.100). Catalysed by ribosome biogenesis GTPase / thiamine phosphate phosphatase: rsgA (CP967_05190), rsgA (CP967_10960), rsgA (CP967_12670).
- 2-trans,6-trans-Farnesal <=> Farnesoic acid. 2-trans,6-trans-Farnesal + NAD+ + H2O <=> Farnesoic acid + NADH + H+ (R08146, EC 1.2.1.3). Catalysed by aldehyde dehydrogenase (NAD+): CP967_12270, CP967_18910, CP967_19770, CP967_27780, CP967_29125.
- (S)-Malate <=> Glyoxylate. (S)-Malate + CoA <=> Acetyl-CoA + H2O + Glyoxylate (R00472, EC 2.3.3.9). Catalysed by malate synthase: CP967_04825.
- 5-Amino-6-(1-D-ribitylamino)uracil <=> 5-Amino-5-(4-hydroxybenzyl)-6-(D-ribitylimino)-5,6-dihydrouracil. 5-Amino-6-(1-D-ribitylamino)uracil + L-Tyrosine + S-Adenosyl-L-methionine <=> 5-Amino-5-(4-hydroxybenzyl)-6-(D-ribitylimino)-5,6-dihydrouracil + Iminoglycine + L-Methionine + 5'-Deoxyadenosine (R12161, EC 2.5.1.147). Catalysed by FO synthase: CP967_19890.
- 5-Amino-5-(4-hydroxybenzyl)-6-(D-ribitylimino)-5,6-dihydrouracil <=> 7,8-Didemethyl-8-hydroxy-5-deazariboflavin. 5-Amino-5-(4-hydroxybenzyl)-6-(D-ribitylimino)-5,6-dihydrouracil + S-Adenosyl-L-methionine <=> 7,8-Didemethyl-8-hydroxy-5-deazariboflavin + Ammonia + L-Methionine + 5'-Deoxyadenosine (R12162, EC 4.3.1.32). Catalysed by FO synthase: CP967_19890.
- (2S)-Lactyl-2-diphospho-5'-guanosine + 7,8-Didemethyl-8-hydroxy-5-deazariboflavin <=> Coenzyme F420-0. 7,8-Didemethyl-8-hydroxy-5-deazariboflavin + (2S)-Lactyl-2-diphospho-5'-guanosine <=> Coenzyme F420-0 + GMP (R09398, EC 2.7.8.28). Catalysed by LPPG:FO 2-phospho-L-lactate transferase: CP967_21065.
- Coenzyme F420-0 <=> Coenzyme F420-1. Coenzyme F420-0 + GTP + L-Glutamate <=> Coenzyme F420-1 + GDP + Orthophosphate (R09399, EC 6.3.2.31). Catalysed by dehydro coenzyme F420 reductase / coenzyme F420-0:L-glutamate ligase / coenzyme F420-1:gamma-L-glutamate ligase: CP967_21060.
- Coenzyme F420-1 <=> Coenzyme F420. Coenzyme F420-1 + GTP + L-Glutamate <=> Coenzyme F420 + GDP + Orthophosphate (R09400, EC 6.3.2.34). Catalysed by dehydro coenzyme F420 reductase / coenzyme F420-0:L-glutamate ligase / coenzyme F420-1:gamma-L-glutamate ligase: CP967_21060.
- L-Threonine <=> 2-Oxobutanoate. L-Threonine <=> 2-Oxobutanoate + Ammonia (R00996, EC 4.3.1.19). Catalysed by threonine dehydratase: CP967_12030, CP967_17730.
- (Gal)1 (GlcNAc)2 (S)1 <=> (Gal)1 (GlcNAc)1 (S)1. G13074 + H2O <=> G01391 + N-Acetyl-D-glucosamine (R07809, EC 3.2.1.52). Catalysed by hexosaminidase: CP967_12685, CP967_21550.
- (Gal)1 (GlcNAc)2 (S)2 <=> (Gal)1 (GlcNAc)1 (S)1. G13073 + H2O <=> G01391 + N-Acetyl-D-glucosamine 6-sulfate (R07810, EC 3.2.1.52). Catalysed by hexosaminidase: CP967_12685, CP967_21550.
- S-Adenosyl-L-homocysteine <=> S-Ribosyl-L-homocysteine. S-Adenosyl-L-homocysteine + H2O <=> S-Ribosyl-L-homocysteine + Adenine (R00194, EC 3.2.2.9). Catalysed by adenosylhomocysteine nucleosidase: CP967_07220.
- L-Cystathionine <=> L-Cysteine. L-Cystathionine + H2O <=> L-Cysteine + Ammonia + 2-Oxobutanoate (R01001, EC 4.4.1.1). Catalysed by cystathionine gamma-lyase: CP967_16830.
- N-Acetyl-D-mannosamine 6-phosphate <=> N-Acetylneuraminate 9-phosphate. N-Acetylneuraminate 9-phosphate + Orthophosphate <=> N-Acetyl-D-mannosamine 6-phosphate + Phosphoenolpyruvate + H2O (R04435, EC 2.5.1.56). Catalysed by N-acetylneuraminate synthase: CP967_05875, CP967_12450.
- D-Glyceraldehyde 3-phosphate <=> (5-Formylfuran-3-yl)methyl phosphate. (5-Formylfuran-3-yl)methyl phosphate + Orthophosphate + 2 H2O <=> 2 D-Glyceraldehyde 3-phosphate (R10935, EC 4.2.3.153). Catalysed by (5-formylfuran-3-yl)methyl phosphate synthase: CP967_30675.
- Very-long-chain acyl-CoA <=> Very-long-chain alpha-carboxyacyl-CoA. ATP + Very-long-chain acyl-CoA + HCO3- <=> ADP + Orthophosphate + Very-long-chain alpha-carboxyacyl-CoA (R13256, EC 6.4.1.-). Catalysed by acetyl-CoA/propionyl-CoA/long-chain acyl-CoA carboxylase, biotin carboxylase, biotin carboxyl carrier protein: CP967_12225; propionyl-CoA/long-chain acyl-CoA carboxylase carboxyl transferase subunit: CP967_12205; acyl-CoA carboxylase epsilon subunit: CP967_12210.
- (2R)-3-Sulfolactate <=> 3-Sulfopyruvate. (2R)-3-Sulfolactate + NAD+ <=> 3-Sulfopyruvate + NADH + H+ (R07136, EC 1.1.1.37). Catalysed by malate dehydrogenase: CP967_12830.
- L-Arginine <=> L-Ornithine + Urea. L-Arginine + H2O <=> L-Ornithine + Urea (R00551, EC 3.5.3.1). Catalysed by arginase: CP967_03820, CP967_15025.
- Propanoyl-CoA <=> Propenoyl-CoA. Electron-transferring flavoprotein + Propanoyl-CoA <=> Reduced electron-transferring flavoprotein + Propenoyl-CoA (R04432, EC 1.3.8.1). Catalysed by butyryl-CoA dehydrogenase: CP967_15220.
- Propanoyl-CoA <=> Propenoyl-CoA. Propanoyl-CoA + Oxygen <=> Propenoyl-CoA + Hydrogen peroxide (R12356, EC 1.3.3.6). Catalysed by acyl-CoA oxidase: CP967_32290.
- 3-Oxopropanoate <=> Acetyl-CoA. 3-Oxopropanoate + CoA + NAD+ <=> Acetyl-CoA + CO2 + NADH + H+ (R00705, EC 1.2.1.18, 1.2.1.27). Catalysed by malonate-semialdehyde dehydrogenase (acetylating) / methylmalonate-semialdehyde dehydrogenase: CP967_22725.
- 3-Oxopropanoate <=> Acetyl-CoA. 3-Oxopropanoate + CoA + NADP+ <=> Acetyl-CoA + CO2 + NADPH + H+ (R00706, EC 1.2.1.18). Catalysed by malonate-semialdehyde dehydrogenase (acetylating) / methylmalonate-semialdehyde dehydrogenase: CP967_22725.
- LysW-L-glutamate <=> LysW-L-glutamyl 5-phosphate. LysW-L-glutamate + ATP <=> LysW-L-glutamyl 5-phosphate + ADP (R10930, EC 2.7.2.19). Catalysed by [amino group carrier protein]-L-2-aminoadipate/L-glutamate 6-kinase: CP967_01840, CP967_15195.
- LysW-L-glutamyl 5-phosphate <=> LysW-L-glutamate 5-semialdehyde. LysW-L-glutamyl 5-phosphate + NADPH + H+ <=> LysW-L-glutamate 5-semialdehyde + NADP+ + Orthophosphate (R10931, EC 1.2.1.106). Catalysed by [amino group carrier protein]-6-phospho-L-2-aminoadipate/5-phospho-L-glutamate reductase: argC.
- 5-Carboxymethyl-2-hydroxymuconate <=> 5-Carboxy-2-oxohept-3-enedioate (R04379, EC 5.3.3.10). Catalysed by 5-carboxymethyl-2-hydroxymuconate isomerase: CP967_25020.
- Cyclohexane-1-carboxylate <=> Cyclohexane-1-carbonyl-CoA. Cyclohexane-1-carboxylate + CoA + ATP <=> Cyclohexane-1-carbonyl-CoA + AMP + Diphosphate (R05620, EC 6.2.1.-). Catalysed by cyclohexanecarboxylate-CoA ligase: CP967_01855, CP967_15180.
- L-Ribulose 5-phosphate <=> D-Xylulose 5-phosphate (R05850, EC 5.1.3.4). Catalysed by L-ribulose-5-phosphate 4-epimerase: araD (CP967_00155).
- (GalNAc)2 (GlcA)1 (S)1 <=> DWA-2. G13043 + H2O <=> DWA-2 + N-Acetylgalactosamine (R07824, EC 3.2.1.35). Catalysed by hyaluronoglucosaminidase: CP967_22975.
- L-Serine <=> Pyruvate. L-Serine <=> Pyruvate + Ammonia (R00220, EC 4.3.1.17, 4.3.1.19). Catalysed by L-serine dehydratase: CP967_09550; threonine dehydratase: CP967_12030, CP967_17730.
- 3-Aminopropanal <=> beta-Alanine. 3-Aminopropanal + NAD+ + H2O <=> beta-Alanine + NADH + H+ (R00904, EC 1.2.1.3). Catalysed by aldehyde dehydrogenase (NAD+): CP967_12270, CP967_18910, CP967_19770, CP967_27780, CP967_29125.
- 8-Amino-7-(carboxyamino)nonanoate <=> Dethiobiotin. 8-Amino-7-(carboxyamino)nonanoate + ATP <=> Dethiobiotin + ADP + Orthophosphate (R12934, EC 6.3.3.3). Catalysed by dethiobiotin synthetase: bioD.
- UDP-N-acetyl-alpha-D-glucosamine <=> UDP-N-acetyl-2-amino-2-deoxy-D-glucuronate. UDP-N-acetyl-alpha-D-glucosamine + 2 NAD+ + H2O <=> UDP-N-acetyl-2-amino-2-deoxy-D-glucuronate + 2 NADH + 2 H+ (R00421, EC 1.1.1.136). Catalysed by UDP-N-acetyl-D-glucosamine dehydrogenase: CP967_13035, CP967_30785.
- UDP-2-acetamido-3-amino-2,3-dideoxy-alpha-D-glucuronate <=> UDP-2,3-diacetamido-2,3-dideoxy-alpha-D-glucuronate. Acetyl-CoA + UDP-2-acetamido-3-amino-2,3-dideoxy-alpha-D-glucuronate <=> CoA + UDP-2,3-diacetamido-2,3-dideoxy-alpha-D-glucuronate (R10100, EC 2.3.1.201). Catalysed by UDP-2-acetamido-3-amino-2,3-dideoxy-glucuronate N-acetyltransferase: CP967_23295.
- Decaprenol phosphate + UDP-N-acetyl-D-glucosamine <=> GlcNAc-pyrophosphoryldecaprenol. UDP-N-acetyl-D-glucosamine + Decaprenol phosphate <=> UMP + GlcNAc-pyrophosphoryldecaprenol (R12075, EC 2.7.8.35). Catalysed by UDP-GlcNAc:undecaprenyl-phosphate/decaprenyl-phosphate GlcNAc-1-phosphate transferase: CP967_10070.
- 1D-myo-Inositol 3-phosphate <=> myo-Inositol. 1D-myo-Inositol 3-phosphate + H2O <=> myo-Inositol + Orthophosphate (R01187, EC 3.1.3.25). Catalysed by myo-inositol-1(or 4)-monophosphatase: CP967_07420.
- L-Tyrosine <=> 3,4-Dihydroxy-L-phenylalanine. L-Tyrosine + Oxygen <=> 3,4-Dihydroxy-L-phenylalanine + H2O (R00731, EC 1.14.18.1). Catalysed by tyrosinase: CP967_32450.
- 2-Oxo-2,3-dihydrofuran-5-acetate <=> 3-Oxoadipate. 2-Oxo-2,3-dihydrofuran-5-acetate + H2O <=> 3-Oxoadipate (R02991, EC 3.1.1.24). Catalysed by 3-oxoadipate enol-lactonase / 4-carboxymuconolactone decarboxylase: pcaD (CP967_02795), pcaC (CP967_04505).
- 1-Acyl-sn-glycerol 3-phosphate <=> Phosphatidate. Phosphatidate + CoA <=> 1-Acyl-sn-glycerol 3-phosphate + Acyl-CoA (R02241, EC 2.3.1.51). Catalysed by 1-acyl-sn-glycerol-3-phosphate acyltransferase: CP967_25435, CP967_27540, CP967_28585, CP967_30400.
- 2-Hydroxy-5-methyl-1-naphthoate <=> 2,7-Dihydroxy-5-methyl-1-naphthoate. 2-Hydroxy-5-methyl-1-naphthoate + 2 Reduced ferredoxin + 2 H+ + Oxygen <=> 2,7-Dihydroxy-5-methyl-1-naphthoate + 2 Oxidized ferredoxin + H2O (R10796, EC 1.14.15.31). Catalysed by 2-hydroxy-5-methyl-1-naphthoate 7-hydroxylase: CP967_02920, CP967_04280, CP967_14380, CP967_15145, CP967_22285.
- 3-Hydroxy-6,7,8-trimethoxy-2-naphthoate <=> 3-Hydroxy-7,8-dimethoxy-6-isopropoxy-2-naphthoate (R11389). Catalysed by radical SAM C-methyltransferase: CP967_12565.
- 2,5-Dioxopentanoate <=> 2-Oxoglutarate. 2,5-Dioxopentanoate + NADP+ + H2O <=> 2-Oxoglutarate + NADPH + H+ (R00264, EC 1.2.1.3). Catalysed by aldehyde dehydrogenase (NAD+): CP967_12270, CP967_18910, CP967_19770, CP967_27780, CP967_29125.
- delta-Carotene <=> alpha-Carotene (R06962, EC 5.5.1.19). Catalysed by lycopene beta-cyclase: CP967_06275.
- Prephenate <=> 3-(4-Hydroxyphenyl)pyruvate. Prephenate + NAD+ <=> 3-(4-Hydroxyphenyl)pyruvate + CO2 + NADH + H+ (R01728, EC 1.3.1.12). Catalysed by prephenate dehydrogenase: CP967_27530.
- Benzyl alcohol <=> Benzaldehyde. Benzyl alcohol + NAD+ <=> Benzaldehyde + NADH + H+ (R01763, EC 1.1.1.90). Catalysed by aryl-alcohol dehydrogenase: CP967_01640, CP967_30685.
- Pectin <=> Pectate. Pectin + n H2O <=> n Methanol + Pectate (R02362, EC 3.1.1.11). Catalysed by pectinesterase: CP967_12135, CP967_26840.
- Malonyl-CoA <=> 6-Methylsalicylate. Acetyl-CoA + 3 Malonyl-CoA + NADPH + H+ <=> 6-Methylsalicylate + 4 CoA + 3 CO2 + NADP+ + H2O (R07253, EC 2.3.1.165). Catalysed by 6-methylsalicylic acid synthase: CP967_12660.
- L-Arogenate <=> L-Phenylalanine. L-Arogenate <=> L-Phenylalanine + H2O + CO2 (R00691, EC 4.2.1.51). Catalysed by prephenate dehydratase: CP967_04255, pheA.
- N-Acetyl-D-mannosamine <=> N-Acetylneuraminate. N-Acetylneuraminate + Orthophosphate <=> N-Acetyl-D-mannosamine + Phosphoenolpyruvate + H2O (R01804, EC 2.5.1.56). Catalysed by N-acetylneuraminate synthase: CP967_05875, CP967_12450.
- L-Glutamate 5-semialdehyde <=> L-Glutamate. L-Glutamate 5-semialdehyde + NADP+ + H2O <=> L-Glutamate + NADPH + H+ (R13148, EC 1.2.1.88). Catalysed by 1-pyrroline-5-carboxylate dehydrogenase: pruA (CP967_09320).
- O-Acetyl-L-serine + Hydrogen sulfide <=> L-Cysteine. O-Acetyl-L-serine + Hydrogen sulfide <=> L-Cysteine + Acetate (R00897, EC 2.5.1.47). Catalysed by cysteine synthase: cysK (CP967_15030), CP967_31785.
- Sphingosine 1-phosphate <=> Ethanolamine phosphate. Sphingosine 1-phosphate <=> Ethanolamine phosphate + Hexadecenal (R06516, EC 4.1.2.27). Catalysed by sphinganine-1-phosphate aldolase: CP967_23040.
- Betaine aldehyde <=> Betaine. Betaine aldehyde + NAD+ + H2O <=> Betaine + NADH + 2 H+ (R02565, EC 1.2.1.8). Catalysed by betaine-aldehyde dehydrogenase: CP967_08235, CP967_08265.
- Betaine aldehyde <=> Betaine. Betaine aldehyde + NADP+ + H2O <=> Betaine + NADPH + 2 H+ (R02566, EC 1.2.1.8). Catalysed by betaine-aldehyde dehydrogenase: CP967_08235, CP967_08265.
- UDP-N-acetyl-alpha-D-glucosamine <=> UDP-N-acetyl-D-mannosamine (R00420, EC 5.1.3.14). Catalysed by UDP-N-acetylglucosamine 2-epimerase (non-hydrolysing): CP967_23275.
- Hexadecanoic acid <=> Palmitoyl-CoA. ATP + Hexadecanoic acid + CoA <=> AMP + Palmitoyl-CoA + Diphosphate (R01280, EC 6.2.1.3). Catalysed by long-chain-fatty-acid---CoA ligase: CP967_03685, CP967_12650, CP967_19855, CP967_23470, CP967_27915.
- Ubiquinone + NADH + H+ => Ubiquinol + NAD+. Ubiquinone + NADH + H+ + 4 H+ <=> Ubiquinol + NAD+ + 4 H+ (R11945, EC 7.1.1.2). Catalysed by NADH-quinone oxidoreductase subunit A: CP967_13795, CP967_14010; NADH-quinone oxidoreductase subunit B: CP967_13790, CP967_14005; NADH-quinone oxidoreductase subunit C: CP967_14000; NADH-quinone oxidoreductase subunit D: CP967_13995, CP967_19040; NADH-quinone oxidoreductase subunit E: nuoE (CP967_13990); NADH-quinone oxidoreductase subunit F: nuoF (CP967_13985); NADH-quinone oxidoreductase subunit G: CP967_13980; NADH-quinone oxidoreductase subunit H: CP967_13780, nuoH (CP967_13975); NADH-quinone oxidoreductase subunit I: CP967_13775, nuoI (CP967_13970); NADH-quinone oxidoreductase subunit J: CP967_13965; NADH-quinone oxidoreductase subunit K: nuoK (CP967_13960); NADH-quinone oxidoreductase subunit L: CP967_13760, CP967_13955; NADH-quinone oxidoreductase subunit M: CP967_13755, CP967_13950; NADH-quinone oxidoreductase subunit N: CP967_13750, nuoN (CP967_13945).
- D-Ribose 5-phosphate <=> 5-Phospho-alpha-D-ribose 1-diphosphate. ATP + D-Ribose 5-phosphate <=> AMP + 5-Phospho-alpha-D-ribose 1-diphosphate (R01049, EC 2.7.6.1). Catalysed by ribose-phosphate pyrophosphokinase: CP967_20440.
- D-Ribose 5-phosphate + D-Glyceraldehyde 3-phosphate + L-Glutamine <=> Pyridoxal phosphate. D-Ribose 5-phosphate + D-Glyceraldehyde 3-phosphate + L-Glutamine <=> Pyridoxal phosphate + L-Glutamate + 3 H2O + Orthophosphate (R10089, EC 4.3.3.6). Catalysed by pyridoxal 5'-phosphate synthase pdxS subunit: pdxS (CP967_28850); pyridoxal 5'-phosphate synthase pdxT subunit: pdxT (CP967_28855).
- 2-Oxoadipate <=> Glutaryl-CoA. 2-Oxoadipate + CoA + NAD+ <=> Glutaryl-CoA + CO2 + NADH + H+ (R01933, EC 1.2.1.-). Catalysed by dihydrolipoyl dehydrogenase: lpdA.
- Cadaverine <=> N-Hydroxycadaverine. Cadaverine + FADH2 + Oxygen <=> N-Hydroxycadaverine + FAD + H2O (R13598, EC 1.14.13.-). Catalysed by putrescine/cadaverine/1,3-diaminopropane N-hydroxylase: CP967_26045.
- Malonyl-[acyl-carrier protein] + Hexadecanoyl-[acp] <=> 3-Oxostearoyl-[acp]. Hexadecanoyl-[acp] + Malonyl-[acyl-carrier protein] <=> 3-Oxostearoyl-[acp] + Acyl-carrier protein + CO2 (R07762, EC 2.3.1.179). Catalysed by 3-oxoacyl-[acyl-carrier-protein] synthase II: CP967_04185, CP967_05040, CP967_12580, fabF, CP967_26460, CP967_30580, CP967_30585.
- 3-Oxostearoyl-[acp] <=> (3R)-3-Hydroxyoctadecanoyl-[acyl-carrier protein]. 3-Oxostearoyl-[acp] + NADPH + H+ <=> (3R)-3-Hydroxyoctadecanoyl-[acyl-carrier protein] + NADP+ (R07763, EC 1.1.1.100). Catalysed by 3-oxoacyl-[acyl-carrier protein] reductase: CP967_03130, CP967_04220, CP967_12640, CP967_14570, fabG, CP967_19845, CP967_27155, CP967_29980, CP967_30540, CP967_32395.
- Octanoic acid <=> [Lipoyl-carrier protein E2]-N6-octanoyl-L-lysine. ATP + Octanoic acid + Lipoyl-carrier protein E2 <=> [Lipoyl-carrier protein E2]-N6-octanoyl-L-lysine + AMP + Diphosphate (R12429, EC 6.3.1.20). Catalysed by lipoate---protein ligase: CP967_04290.
- Retinol <=> Retinal. Retinol + NAD+ <=> Retinal + NADH + H+ (R02124, EC 1.1.1.1). Catalysed by S-(hydroxymethyl)glutathione dehydrogenase / alcohol dehydrogenase: CP967_27785; alcohol dehydrogenase, propanol-preferring: CP967_01375, adhP (CP967_12115).
- CoA <=> Acyl-carrier protein. CoA + Apo-[acyl-carrier protein] <=> Adenosine 3',5'-bisphosphate + Acyl-carrier protein (R01625, EC 2.7.8.7, 2.7.8.-). Catalysed by holo-[acyl-carrier protein] synthase: CP967_13170; enterobactin synthetase component D / holo-[acyl-carrier protein] synthase: CP967_00455, CP967_19495; 4'-phosphopantetheinyl transferase: CP967_10295.
- Hexadecanoyl-[acp] <=> Hexadecenoyl-[acyl-carrier protein]. Hexadecanoyl-[acp] + 2 Reduced ferredoxin + Oxygen + 2 H+ <=> Hexadecenoyl-[acyl-carrier protein] + 2 Oxidized ferredoxin + 2 H2O (R08161, EC 1.14.19.2). Catalysed by acyl-[acyl-carrier protein] desaturase: CP967_02500.
- Acetoacetyl-CoA <=> Acetoacetate. Succinyl-CoA + Acetoacetate <=> Succinate + Acetoacetyl-CoA (R00410, EC 2.8.3.5). Catalysed by 3-oxoacid CoA-transferase subunit A: CP967_30870; 3-oxoacid CoA-transferase subunit B: CP967_30865.
- Acetoacetyl-CoA <=> Acetoacetate. ATP + Acetoacetate + CoA <=> AMP + Diphosphate + Acetoacetyl-CoA (R01357, EC 6.2.1.16). Catalysed by acetoacetyl-CoA synthetase: CP967_29610.
- Acetoacetyl-CoA <=> (S)-3-Hydroxybutanoyl-CoA. (S)-3-Hydroxybutanoyl-CoA + NADP+ <=> Acetoacetyl-CoA + NADPH + H+ (R01976, EC 1.1.1.157). Catalysed by 3-hydroxybutyryl-CoA dehydrogenase: CP967_03915, CP967_05340, CP967_09985, CP967_28440.
- (S)-3-Hydroxybutanoyl-CoA <=> (R)-3-Hydroxybutanoyl-CoA (R03276, EC 5.1.2.3). Catalysed by 3-hydroxyacyl-CoA dehydrogenase / enoyl-CoA hydratase / 3-hydroxybutyryl-CoA epimerase: CP967_01605, CP967_02400.
- Butanoyl-CoA <=> Crotonoyl-CoA. Butanoyl-CoA + NADP+ <=> Crotonoyl-CoA + NADPH + H+ (R09738, EC 1.3.1.86). Catalysed by crotonyl-CoA reductase: ccrA (CP967_03935).
- 3-Oxopropanoate <=> beta-Alanine. beta-Alanine + 2-Oxoglutarate <=> 3-Oxopropanoate + L-Glutamate (R00908, EC 2.6.1.19, 2.6.1.55). Catalysed by 4-aminobutyrate aminotransferase: CP967_04370; 4-aminobutyrate aminotransferase / (S)-3-amino-2-methylpropionate transaminase / 5-aminovalerate transaminase: gabT; taurine---2-oxoglutarate transaminase: CP967_18330.
- Propanoyl-CoA <=> Propanoyl phosphate. Propanoyl-CoA + Orthophosphate <=> Propanoyl phosphate + CoA (R00921, EC 2.3.1.8). Catalysed by phosphate acetyltransferase: CP967_09785.
- Methylmalonate <=> (R)-Methylmalonyl-CoA. Methylmalonate + CoA + ATP <=> (R)-Methylmalonyl-CoA + AMP + Diphosphate (R03383, EC 6.2.1.-). Catalysed by malonyl-CoA/methylmalonyl-CoA synthetase: CP967_23820.
- Propanoyl-CoA <=> 2-Methylacetoacetyl-CoA. Propanoyl-CoA + Acetyl-CoA <=> CoA + 2-Methylacetoacetyl-CoA (R00927, EC 2.3.1.16). Catalysed by acetyl-CoA acyltransferase: CP967_03120, CP967_03255, CP967_05840.
- Propanoyl-CoA <=> Enzyme N6-(S-propyldihydrolipoyl)lysine. Propanoyl-CoA + Enzyme N6-(dihydrolipoyl)lysine <=> CoA + Enzyme N6-(S-propyldihydrolipoyl)lysine (R10998, EC 2.3.1.168). Catalysed by 2-oxoisovalerate dehydrogenase E2 component (dihydrolipoyl transacylase): CP967_17350, CP967_17415.
- L-Glutamate <=> L-Glutamine. L-Glutamine + H2O <=> L-Glutamate + Ammonia (R00256, EC 3.5.1.2, 6.3.5.5). Catalysed by glutaminase: CP967_14495; carbamoyl-phosphate synthase large subunit: CP967_29045; carbamoyl-phosphate synthase small subunit: CP967_29040; phosphoribosylformylglycinamidine synthase subunit PurQ / glutaminase: purQ.
- L-Glutamate <=> D-Glutamate (R00260, EC 5.1.1.3). Catalysed by glutamate racemase: CP967_31835.
- 2-Oxoglutarate <=> L-Glutamate. 2 L-Glutamate + NADP+ <=> L-Glutamine + 2-Oxoglutarate + NADPH + H+ (R00114, EC 1.4.1.13). Catalysed by glutamate synthase (NADPH) large chain: CP967_25985; glutamate synthase (NADPH) small chain: CP967_25990.
- L-Glutamate <=> (S)-1-Pyrroline-5-carboxylate. (S)-1-Pyrroline-5-carboxylate + NAD+ + 2 H2O <=> L-Glutamate + NADH + H+ (R00707, EC 1.2.1.88). Catalysed by 1-pyrroline-5-carboxylate dehydrogenase: pruA.
- 2-Oxoglutarate <=> L-Glutamate. L-Glutamate + NAD+ + H2O <=> 2-Oxoglutarate + Ammonia + NADH + H+ (R00243, EC 1.4.1.2, 1.4.1.3). Catalysed by glutamate dehydrogenase (NAD(P)+): CP967_01850, CP967_15185; glutamate dehydrogenase: CP967_21285.
- Glycine + 2-Oxoglutarate <=> Glyoxylate + L-Glutamate. Glycine + H2O + Oxygen <=> Glyoxylate + Ammonia + Hydrogen peroxide (R00366, EC 1.4.3.3). Catalysed by D-amino-acid oxidase: CP967_02335.
- Glyoxylate <=> 2-Hydroxy-3-oxopropanoate. 2 Glyoxylate <=> 2-Hydroxy-3-oxopropanoate + CO2 (R00013, EC 4.1.1.47). Catalysed by tartronate-semialdehyde synthase: gcl (CP967_04985).
- (4R)-4-Hydroxy-2-oxoglutarate <=> L-erythro-4-Hydroxyglutamate. L-erythro-4-Hydroxyglutamate + 2-Oxoglutarate <=> (4R)-4-Hydroxy-2-oxoglutarate + L-Glutamate (R05052, EC 2.6.1.1). Catalysed by aspartate aminotransferase: CP967_01860, CP967_13665, CP967_15175, CP967_17230.
- L-erythro-4-Hydroxyglutamate <=> L-1-Pyrroline-3-hydroxy-5-carboxylate. L-1-Pyrroline-3-hydroxy-5-carboxylate + NAD+ + 2 H2O <=> L-erythro-4-Hydroxyglutamate + NADH + H+ (R04444, EC 1.2.1.88). Catalysed by 1-pyrroline-5-carboxylate dehydrogenase: pruA.
- L-erythro-4-Hydroxyglutamate <=> L-1-Pyrroline-3-hydroxy-5-carboxylate. L-1-Pyrroline-3-hydroxy-5-carboxylate + NADP+ + 2 H2O <=> L-erythro-4-Hydroxyglutamate + NADPH + H+ (R04445, EC 1.2.1.88). Catalysed by 1-pyrroline-5-carboxylate dehydrogenase: pruA.
- L-erythro-4-Hydroxyglutamate <=> L-4-Hydroxyglutamate semialdehyde. L-erythro-4-Hydroxyglutamate + NADH + H+ <=> L-4-Hydroxyglutamate semialdehyde + NAD+ + H2O (R05051, EC 1.2.1.88). Catalysed by 1-pyrroline-5-carboxylate dehydrogenase: pruA.
- Glyoxylate <=> Glycolate. Glycolate + Acceptor <=> Glyoxylate + Reduced acceptor (R00476, EC 1.1.99.14). Catalysed by glycolate dehydrogenase FAD-linked subunit: CP967_21670.
- Hydroxypyruvate <=> 2-Hydroxy-3-oxopropanoate (R01394, EC 5.3.1.22). Catalysed by hydroxypyruvate isomerase: CP967_04970.
- Glycine <=> L-2-Amino-3-oxobutanoic acid. Acetyl-CoA + Glycine <=> CoA + L-2-Amino-3-oxobutanoic acid (R00371, EC 2.3.1.29). Catalysed by glycine C-acetyltransferase: CP967_05595.
- Glycine <=> L-Threonine. L-Threonine <=> Glycine + Acetaldehyde (R00751, EC 4.1.2.48). Catalysed by threonine aldolase: CP967_31510.
- L-Threonine <=> L-2-Amino-3-oxobutanoic acid. L-Threonine + NAD+ <=> L-2-Amino-3-oxobutanoic acid + NADH + H+ (R01465, EC 1.1.1.103). Catalysed by threonine 3-dehydrogenase: CP967_05600.
- Acetate <=> Acetyl adenylate. ATP + Acetate <=> Diphosphate + Acetyl adenylate (R00316, EC 6.2.1.1). Catalysed by acetyl-CoA synthetase: CP967_05000, acs, CP967_24795.
- Acetyl adenylate <=> Acetyl-CoA. Acetyl adenylate + CoA <=> AMP + Acetyl-CoA (R00236, EC 6.2.1.1). Catalysed by acetyl-CoA synthetase: CP967_05000, acs, CP967_24795.
- Acetaldehyde <=> Acetate. Acetaldehyde + NAD+ + H2O <=> Acetate + NADH + H+ (R00710, EC 1.2.1.3). Catalysed by aldehyde dehydrogenase (NAD+): CP967_12270, CP967_18910, CP967_19770, CP967_27780, CP967_29125.
- Acetaldehyde <=> Acetate. Acetaldehyde + NADP+ + H2O <=> Acetate + NADPH + H+ (R00711, EC 1.2.1.-). Catalysed by aldehyde dehydrogenase: CP967_03530.
- Acetyl phosphate <=> Acetate. Acetyl phosphate + H2O <=> Acetate + Orthophosphate (R00317, EC 3.6.1.7). Catalysed by acylphosphatase: CP967_08875.
- Pyruvate <=> (R)-Lactate. (R)-Lactate + Acceptor <=> Pyruvate + Reduced acceptor (R00297, EC 1.1.99.6). Catalysed by D-lactate dehydrogenase: CP967_30495.
- Pyruvate <=> (R)-Lactate. (R)-Lactate + NAD+ <=> Pyruvate + NADH + H+ (R00704, EC 1.1.1.28). Catalysed by D-lactate dehydrogenase: CP967_25450.
- Pyruvate <=> L-Cysteine. L-Cysteine + H2O <=> Hydrogen sulfide + Pyruvate + Ammonia (R00782, EC 4.4.1.1). Catalysed by cystathionine gamma-lyase: CP967_16830.
- L-Cystine <=> Thiocysteine. L-Cystine + H2O <=> Pyruvate + Ammonia + Thiocysteine (R02408, EC 4.4.1.1). Catalysed by cystathionine gamma-lyase: CP967_16830.
- L-Cysteate <=> 3-Sulfopyruvate. L-Cysteate + 2-Oxoglutarate <=> 3-Sulfopyruvate + L-Glutamate (R02433, EC 2.6.1.1). Catalysed by aspartate aminotransferase: CP967_01860, CP967_13665, CP967_15175, CP967_17230.
- D-Alanine <=> D-Alanyl-D-alanine. ATP + 2 D-Alanine <=> ADP + Orthophosphate + D-Alanyl-D-alanine (R01150, EC 6.3.2.4). Catalysed by D-alanine-D-alanine ligase: CP967_08955.
- Pyruvate <=> Mercaptopyruvate. Mercaptopyruvate + Thioredoxin <=> Hydrogen sulfide + Pyruvate + Thioredoxin disulfide (R03105, EC 2.8.1.2). Catalysed by thiosulfate/3-mercaptopyruvate sulfurtransferase: CP967_07450, CP967_15655.
- Pyruvate <=> Acetate. Pyruvate + Ubiquinone + H2O <=> Acetate + Ubiquinol + CO2 (R03145, EC 1.2.5.1). Catalysed by pyruvate dehydrogenase (quinone): CP967_01575, CP967_05165.
- 3-Sulfinylpyruvate <=> 3-Sulfino-L-alanine. 3-Sulfino-L-alanine + 2-Oxoglutarate <=> 3-Sulfinylpyruvate + L-Glutamate (R02619, EC 2.6.1.1). Catalysed by aspartate aminotransferase: CP967_01860, CP967_13665, CP967_15175, CP967_17230.
- 3-Sulfino-L-alanine <=> Sulfur dioxide. 3-Sulfino-L-alanine <=> L-Alanine + Sulfur dioxide (R00863, EC 4.1.1.12). Catalysed by aspartate 4-decarboxylase: CP967_32090.
- L-Cysteine + [Enzyme]-cysteine <=> [Enzyme]-S-sulfanylcysteine. [Enzyme]-cysteine + L-Cysteine <=> [Enzyme]-S-sulfanylcysteine + L-Alanine (R07460, EC 2.8.1.7). Catalysed by cysteine desulfurase: CP967_09465, dndA (CP967_15340), CP967_25290.
- 3-Sulfino-L-alanine <=> Hypotaurine. 3-Sulfino-L-alanine <=> Hypotaurine + CO2 (R02466, EC 4.1.1.15). Catalysed by glutamate decarboxylase: CP967_18925.
- Taurine <=> L-Cysteate. L-Cysteate <=> Taurine + CO2 (R01682, EC 4.1.1.15). Catalysed by glutamate decarboxylase: CP967_18925.
- Taurine <=> Sulfoacetaldehyde. Taurine + 2-Oxoglutarate <=> Sulfoacetaldehyde + L-Glutamate (R01684, EC 2.6.1.55). Catalysed by taurine---2-oxoglutarate transaminase: CP967_18330.
- Mercaptopyruvate <=> L-Cysteine. L-Cysteine + 2-Oxoglutarate <=> Mercaptopyruvate + Glutamate (R00896, EC 2.6.1.1). Catalysed by aspartate aminotransferase: CP967_01860, CP967_13665, CP967_15175, CP967_17230.
- Phosphoenolpyruvate <=> Pyruvate. Nucleoside triphosphate + Pyruvate <=> NDP + Phosphoenolpyruvate (R02320, EC 2.7.1.40). Catalysed by pyruvate kinase: pyk.
- Enolpyruvoyl-2-diphospho-5'-guanosine <=> Dehydro coenzyme F420-0. Enolpyruvoyl-2-diphospho-5'-guanosine + 7,8-Didemethyl-8-hydroxy-5-deazariboflavin <=> GMP + Dehydro coenzyme F420-0 (R12648, EC 2.7.8.28). Catalysed by LPPG:FO 2-phospho-L-lactate transferase: CP967_21065.
- Dehydro coenzyme F420-0 <=> Coenzyme F420-0. Coenzyme F420-0 + FMN <=> Dehydro coenzyme F420-0 + Reduced FMN (R12720, EC 1.3.8.17). Catalysed by dehydro coenzyme F420 reductase / coenzyme F420-0:L-glutamate ligase / coenzyme F420-1:gamma-L-glutamate ligase: CP967_21060.
- Oxaloacetate <=> L-Aspartate. L-Aspartate + H2O + Oxygen <=> Oxaloacetate + Ammonia + Hydrogen peroxide (R00357, EC 1.4.3.16). Catalysed by L-aspartate oxidase: CP967_19080.
- Glycine <=> N,N-Dimethylglycine. 2 S-Adenosyl-L-methionine + Glycine <=> 2 S-Adenosyl-L-homocysteine + N,N-Dimethylglycine (R10060, EC 2.1.1.156). Catalysed by glycine/sarcosine N-methyltransferase: CP967_29365.
- 2-Oxoglutarate <=> Succinyl-CoA. 2-Oxoglutarate + CoA + NAD+ <=> Succinyl-CoA + CO2 + NADH + H+ (R08549, EC 1.2.1.105). Catalysed by dihydrolipoyl dehydrogenase: lpdA; multifunctional 2-oxoglutarate metabolism enzyme: CP967_10570.
- D-Glutamate <=> D-Glutamine. D-Glutamine + H2O <=> D-Glutamate + Ammonia (R01579, EC 3.5.1.2). Catalysed by glutaminase: CP967_14495; phosphoribosylformylglycinamidine synthase subunit PurQ / glutaminase: purQ.
- trans,trans-Farnesyl diphosphate <=> (1E,4S,5E,7R)-Germacra-1(10),5-dien-11-ol. trans,trans-Farnesyl diphosphate + H2O <=> (1E,4S,5E,7R)-Germacra-1(10),5-dien-11-ol + Diphosphate (R07647, EC 4.2.3.22). Catalysed by germacradienol/geosmin synthase: CP967_32685.
- 5'-Methylthioadenosine <=> 5'-S-Methyl-5'-thioinosine. 5'-Methylthioadenosine + H2O <=> 5'-S-Methyl-5'-thioinosine + Ammonia (R09660, EC 3.5.4.31). Catalysed by 5-methylthioadenosine/S-adenosylhomocysteine deaminase: CP967_00340.
- 2-Hydroxy-2,4-pentadienoate <=> 2-Hydroxy-6-oxonona-2,4-diene-1,9-dioate. 2-Hydroxy-2,4-pentadienoate + Succinate <=> 2-Hydroxy-6-oxonona-2,4-diene-1,9-dioate + H2O (R02603, EC 3.7.1.14). Catalysed by 2-hydroxy-6-oxonona-2,4-dienedioate hydrolase: CP967_06140.
- 2-Hydroxy-2,4-pentadienoate <=> 2-Hydroxy-6-oxoocta-2,4,7-trienoate. 2-Hydroxy-6-oxoocta-2,4,7-trienoate + H2O <=> 2-Hydroxy-2,4-pentadienoate + Acrylic acid (R05362, EC 3.7.1.9). Catalysed by 2-hydroxymuconate-semialdehyde hydrolase: CP967_06185.

The pathway described above: Metabolic pathways - Streptomyces nitrosporeus
KEGG pathway snk01100
